Lactobacillus casei ATCC 334 (Tjmoutinho/Lactobacillus): Glycolysis / Gluconeogenesis
Organism: Lacticaseibacillus paracasei ATCC 334
23 reactions and 32 genes.
The model file names no subsystems; reactions are grouped by the subsystem or pathway that their identifiers have in BiGG, VMH, KEGG or MetaCyc, so a group may be only a fragment of its pathway.

reaction | equation | compartment | EC | gene rule | PMID
ATP:oxaloacetate carboxy-lyase (transphosphorylating;phosphoenolpyruvate-forming) | ATP + Oxaloacetate -> ADP + CO2 + Phosphoenolpyruvate | cytosol | 4.1.1.49 | 321967_._11_._peg_._1799 | -
ITP:oxaloacetate carboxy-lyase (adding ITP; phosphoenolpyruvate-forming) | Oxaloacetate + ITP <-> CO2 + Phosphoenolpyruvate + IDP | cytosol | 4.1.1.32 | 321967_._11_._peg_._1608 | -
ATP:pyruvate 2-O-phosphotransferase | ATP + Pyruvate <-> ADP + Phosphoenolpyruvate + H+ | cytosol | 2.7.1.40 | 321967_._11_._peg_._1344 | -
2-phospho-D-glycerate hydro-lyase (phosphoenolpyruvate-forming) | 2-Phospho-D-glycerate <-> H2O + Phosphoenolpyruvate | cytosol | 4.2.1.11 | 321967_._11_._peg_._940 | -
Salicin 6-phosphate glucohydrolase | H2O + Salicin-6P -> beta-D-Glucose 6-phosphate + Saligenin | cytosol | 3.2.1.86 | (321967_._11_._peg_._1076 or 321967_._11_._peg_._1757 or 321967_._11_._peg_._2153 or 321967_._11_._peg_._468) or (321967_._11_._peg_._1076 or 321967_._11_._peg_._1757 or 321967_._11_._peg_._2153 or 321967_._11_._peg_._468) | -
beta-D-Glucose 6-phosphate ketol-isomerase | beta-D-Glucose 6-phosphate <-> D-fructose-6-phosphate | cytosol | 5.3.1.9 | 321967_._11_._peg_._1099 | -
ATP:beta-D-glucose 6-phosphotransferase | ATP + beta-D-Glucose <-> ADP + H+ + beta-D-Glucose 6-phosphate | cytosol | 2.7.1.1, 2.7.1.2 | 321967_._11_._peg_._1640 | -
alpha-D-Glucose 6-phosphate ketol-isomerase | D-glucose-6-phosphate <-> beta-D-Glucose 6-phosphate | cytosol | 5.1.3.15, 5.3.1.9 | 321967_._11_._peg_._1099 | -
D-Glyceraldehyde-3-phosphate:NAD+ oxidoreductase(phosphorylating) | NAD + Phosphate + Glyceraldehyde3-phosphate <-> NADH + H+ + 1,3-Bisphospho-D-glycerate | cytosol | 1.2.1.12, 1.2.1.59 | 321967_._11_._peg_._937 | -
ATP:3-phospho-D-glycerate 1-phosphotransferase | ATP + 3-Phosphoglycerate <-> ADP + 1,3-Bisphospho-D-glycerate | cytosol | 2.7.2.3 | 321967_._11_._peg_._938 | -
3-phospho-D-glycerate 1,2-phosphomutase | H+ + 1,3-Bisphospho-D-glycerate <-> DPG | cytosol | 5.4.2.1, 5.4.2.4 | 321967_._11_._peg_._920 | -
GTP:oxaloacetate carboxy-lyase (adding GTP;phosphoenolpyruvate-forming) | Oxaloacetate + GTP -> CO2 + GDP + Phosphoenolpyruvate | cytosol | 4.1.1.32 | 321967_._11_._peg_._1608 | -
(S)-Lactate:NAD+ oxidoreductase | NAD + L-Lactate <-> NADH + Pyruvate + H+ | cytosol | 1.1.1.27 | (321967_._11_._peg_._1289 or 321967_._11_._peg_._2490 or 321967_._11_._peg_._2551 or 321967_._11_._peg_._635) or (321967_._11_._peg_._1289 or 321967_._11_._peg_._2490 or 321967_._11_._peg_._2551 or 321967_._11_._peg_._635) | -
pyruvate:thiamin diphosphate acetaldehydetransferase (decarboxylating) | Pyruvate + TPP + H+ -> CO2 + 2-Hydroxyethyl-ThPP | cytosol | 1.2.4.1, 2.2.1.6, 4.1.1.1 | 321967_._11_._peg_._1814 or (321967_._11_._peg_._1284 and 321967_._11_._peg_._1285) | -
2-(alpha-Hydroxyethyl)thiamine diphosphate:lipoamide | Lipoamide + 2-Hydroxyethyl-ThPP <-> TPP + S-Acetyldihydrolipoamide | cytosol | 1.2.4.1 | 321967_._11_._peg_._1284 and 321967_._11_._peg_._1285 | -
acetyl-CoA:enzyme N6-(dihydrolipoyl)lysine S-acetyltransferase | Acetyl-CoA + Dihydrolipoamide <-> CoA + S-Acetyldihydrolipoamide | cytosol | 2.3.1.12 | 321967_._11_._peg_._1286 | -
D-glyceraldehyde-3-phosphate aldose-ketose-isomerase | Glyceraldehyde3-phosphate <-> Glycerone-phosphate | cytosol | 5.3.1.1 | 321967_._11_._peg_._2649 or 321967_._11_._peg_._939 | -
D-Glucose-1-phosphate:D-glucose-1-phosphate 6-phosphotransferase | 2 H+ + 2 Glucose-1-phosphate <-> D-Glucose + alpha-D-glucose-1,6-biphosphate | cytosol | 2.7.1.41 | 321967_._11_._peg_._2617 | -
D-glucose 1-epimerase | D-Glucose <-> beta-D-Glucose | cytosol | 5.1.3.3 | 321967_._11_._peg_._1771 or 321967_._11_._peg_._672 | -
Arbutin 6-phosphate glucohydrolase | H2O + Arbutin-6P -> Quinol + beta-D-Glucose 6-phosphate | cytosol | 3.2.1.86 | (321967_._11_._peg_._1076 or 321967_._11_._peg_._1757 or 321967_._11_._peg_._2153 or 321967_._11_._peg_._468) or (321967_._11_._peg_._1076 or 321967_._11_._peg_._1757 or 321967_._11_._peg_._2153 or 321967_._11_._peg_._468) | -
2-Phospho-D-glycerate 2,3-phosphomutase | 2-Phospho-D-glycerate <-> 3-Phosphoglycerate | cytosol | 5.4.2.1, 5.4.2.11, 5.4.2.12 | 321967_._11_._peg_._2095 or 321967_._11_._peg_._2297 | -
Ethanol:NAD+ oxidoreductase | NAD + Ethanol <-> NADH + H+ + Acetaldehyde | cytosol | 1.1.1.1, 1.1.1.71 | (321967_._11_._peg_._2184 or 321967_._11_._peg_._777) or (321967_._11_._peg_._2184 or 321967_._11_._peg_._777) | -
alpha-D-Glucose 1-phosphate 1,6-phosphomutase | Glucose-1-phosphate <-> D-glucose-6-phosphate | cytosol | 5.4.2.2, 5.4.2.5 | 321967_._11_._peg_._395 or 321967_._11_._peg_._955 | -

Genes: 321967_._11_._peg_._1799, 321967_._11_._peg_._1284, 321967_._11_._peg_._1285, 321967_._11_._peg_._1608, 321967_._11_._peg_._1344, 321967_._11_._peg_._1076, 321967_._11_._peg_._1757, 321967_._11_._peg_._2153, 321967_._11_._peg_._468, 321967_._11_._peg_._937, 321967_._11_._peg_._1099, 321967_._11_._peg_._1289, 321967_._11_._peg_._2490, 321967_._11_._peg_._2551, 321967_._11_._peg_._635, 321967_._11_._peg_._2649, 321967_._11_._peg_._939, 321967_._11_._peg_._1286, 321967_._11_._peg_._1640, 321967_._11_._peg_._2617, 321967_._11_._peg_._938, 321967_._11_._peg_._2095, 321967_._11_._peg_._2297, 321967_._11_._peg_._2184, 321967_._11_._peg_._777, 321967_._11_._peg_._1814, 321967_._11_._peg_._940, 321967_._11_._peg_._920, 321967_._11_._peg_._395, 321967_._11_._peg_._955, 321967_._11_._peg_._1771, 321967_._11_._peg_._672